bja00230 in an organism or community that the file does not name
Subsystem of OGnewestmodelSEPT21 (diCenzo-Lab/011_2023_Soybean_FBA), a genome-scale metabolic model of an organism or community that the file does not name. It holds 3 reactions and 3 genes.
The model file names no subsystems; reactions are grouped by the subsystem or pathway that their identifiers have in BiGG, VMH, KEGG or MetaCyc, so a group may be only a fragment of its pathway.

1. Bacteroid_ATP1ter (Bacteroid_MNXR96123)
   <=> Bacteroid_adp + Bacteroid_atp  (cytosol)
   Genes: Bacteroid_blr4119

2. Bacteroid_ADK1 (Bacteroid_MNXR95450)
   Bacteroid_amp + Bacteroid_atp => 2 Bacteroid_adp  (cytosol)
   Genes: Bacteroid_bll5379

3. Bacteroid_ATPMR
   Bacteroid_atp + Bacteroid_h2o => Bacteroid_adp + Bacteroid_h + Bacteroid_pi  (cytosol)
   Genes: Bacteroid_bll0673

Genes: Bacteroid_bll5379, Bacteroid_blr4119, Bacteroid_bll0673